ASYN (opencobra/COBRA.papers): Keratan sulfate degradation
Organism: Homo sapiens
3 reactions and 5 genes.

1. Beta-Galactosidase, Lysosomal, EC 3.2.1.18
   H2O + F1Alpha → D-Galactose + Core 6  (lysosome)
   Genes: (CTSA and GLB1 and GALNS and NEU1) or (CTSA and GLB1)
   Evidence: PMID 11550799, 1755850, 1794986, 1953646, 2111707, 3143362, 39554, 7213753, 7575473, 8985184, 9020182, 9054950

2. N-Acetylglucosaminidase, Lysosomal
   H2O + Core 6 → N-Acetyl-D-Glucosamine + Tn Antigen  (lysosome)
   Note: EC 3.2.1.- This reaction is my best guess at how the GlcNAc-beta-1,6-GalNAc linkage is cleaved. NCD

3. N-Acetylgalactosaminidase, Alpha-, EC 3.2.1.49
   H+ + Uridine Diphosphate + Tn Antigen → Protein-Linked Serine Or Threonine Residue (O-Glycosylation Site) + Uridine-5'-Diphosphate-N-Acetyl-D-Galactosamine  (lysosome)
   Genes: NAGA
   Evidence: PMID 2174888, 2551294
   Note: Alpha-galactosidase B NJ